Toluene degradation in Escherichia coli 2871950
Subsystem of AGORA2 Escherichia coli 2871950, a genome-scale metabolic model of Escherichia coli 2871950, version 2.01. It holds 4 reactions and 4 genes.

1. (3S)-3-Hydroxyacyl-CoA:NAD+ oxidoreductase (3HACOAOR)
   (Hydroxymethylphenyl)succinyl-CoA + Nicotinamide adenine dinucleotide <=> Benzoylsuccinyl-CoA + proton + Nicotinamide adenine dinucleotide - reduced  (cytosol)
   Genes: EC2871950_RS21925 or EC2871950_RS13430

2. 3-Methylbenzaldehyde: NADP+ Oxidoreductase (3MBALDOR)
   3-Methylbenzaldehyde + Water + Nicotinamide adenine dinucleotide phosphate <=> 2 proton + m-toluate + Nicotinamide adenine dinucleotide phosphate - reduced  (cytosol)
   Genes: WP_001706526.1

3. benzaldehyde:NADP+ oxidoreductase (BZALDOR)
   Benzaldehyde + Water + Nicotinamide adenine dinucleotide phosphate <=> benzoate + 2 proton + Nicotinamide adenine dinucleotide phosphate - reduced  (cytosol)
   Genes: WP_001706526.1

4. 4-Carboxymethyl-4-methylbut-2-en-1,4-olide methylmutase (CMMBMM)
   4-Methylmuconolactone <=> 3-Methylmuconolactone  (cytosol)
   Genes: WP_001351650.1